Model_yeast7 (Doeme/ISB18): Reactions with no subsystem (part 17 of 22)
Organism: Saccharomyces cerevisiae S288C
3334 reactions and 910 genes.

2395. inositolphosphotransferase (PI (1-16:0, 2-18:1) MIPC-D (C26)) (r_3424)
   mannosylinositol phosphorylceramide D (C26) [Golgi] + 1-phosphatidyl-1D-myo-inositol (1-16:0, 2-18:1) [Golgi membrane] => inositol phosphomannosylinositol phosphoceramide D (C26) [Golgi] + diglyceride (1-16:0, 2-18:1) [Golgi membrane]
   Genes: IPT1 [YDR072C]

2396. inositolphosphotransferase (PI (1-16:1, 2-18:1) MIPC-D (C26)) (r_3425)
   mannosylinositol phosphorylceramide D (C26) [Golgi] + 1-phosphatidyl-1D-myo-inositol (1-16:1, 2-18:1) [Golgi membrane] => inositol phosphomannosylinositol phosphoceramide D (C26) [Golgi] + diglyceride (1-16:1, 2-18:1) [Golgi membrane]
   Genes: IPT1 [YDR072C]

2397. inositolphosphotransferase (PI (1-18:0, 2-18:1) MIPC-D (C26)) (r_3426)
   mannosylinositol phosphorylceramide D (C26) [Golgi] + 1-phosphatidyl-1D-myo-inositol (1-18:0, 2-18:1) [Golgi membrane] => inositol phosphomannosylinositol phosphoceramide D (C26) [Golgi] + diglyceride (1-18:0, 2-18:1) [Golgi membrane]
   Genes: IPT1 [YDR072C]

2398. inositolphosphotransferase (PI (1-18:1, 2-18:1) MIPC-D (C26)) (r_3427)
   mannosylinositol phosphorylceramide D (C26) [Golgi] + 1-phosphatidyl-1D-myo-inositol (1-18:1, 2-18:1) [Golgi membrane] => inositol phosphomannosylinositol phosphoceramide D (C26) [Golgi] + diglyceride (1-18:1, 2-18:1) [Golgi membrane]
   Genes: IPT1 [YDR072C]

2399. isa IPC (r_1458)
   inositol-P-ceramide D (C26) [Golgi] => inositol-P-ceramide [Golgi]

2400. IPC transport (r_1860)
   inositol-P-ceramide D (C26) [Golgi] <=> inositol-P-ceramide D (C26) [endoplasmic reticulum]

2401. IPS phospholipase C (r_0655)
   H2O [endoplasmic reticulum] + inositol-P-ceramide D (C26) [endoplasmic reticulum] => 1D-myo-inositol 1-phosphate [endoplasmic reticulum] + ceramide-4 (C26) [endoplasmic reticulum]
   Genes: ISC1 [YER019W]

2402. isa IPC (r_1468)
   inositol-P-ceramide D (C26) [endoplasmic reticulum] => inositol-P-ceramide [endoplasmic reticulum]

2403. 1-phosphatidyl-1D-myo-inositol (1-16:0, 2-16:1) transport, ER membrane-vacuolar membrane (r_3837)
   1-phosphatidyl-1D-myo-inositol (1-16:0, 2-16:1) [endoplasmic reticulum membrane] <=> 1-phosphatidyl-1D-myo-inositol (1-16:0, 2-16:1) [vacuolar membrane]

2404. phosphatidylinositol 4-kinase (1-16:0, 2-16:1), vacuolar membrane (r_2828)
   1-phosphatidyl-1D-myo-inositol (1-16:0, 2-16:1) [vacuolar membrane] + ATP [vacuolar membrane] => H+ [vacuolar membrane] + ADP [vacuolar membrane] + 1-phosphatidyl-1D-myo-inositol 4-phosphate (1-16:0, 2-16:1) [vacuolar membrane]
   Genes: LSB6 [YJL100W]

2405. phosphatidylinositol 3-kinase (1-16:0, 2-16:1), vacuolar membrane (r_2852)
   1-phosphatidyl-1D-myo-inositol (1-16:0, 2-16:1) [vacuolar membrane] + ATP [vacuolar membrane] => H+ [vacuolar membrane] + ADP [vacuolar membrane] + 1-phosphatidyl-1D-myo-inositol 3-phosphate (1-16:0, 2-16:1) [vacuolar membrane]
   Genes: VPS34 [YLR240W] and VPS15 [YBR097W]

2406. PI 3-P 5-kinase (1-16:0, 2-16:1), vacuolar membrane (r_2876)
   ATP [vacuolar membrane] + 1-phosphatidyl-1D-myo-inositol 3-phosphate (1-16:0, 2-16:1) [vacuolar membrane] => H+ [vacuolar membrane] + ADP [vacuolar membrane] + 1-phosphatidyl-1D-myo-inositol 3,5-bisphosphate (1-16:0, 2-16:1) [vacuolar membrane]
   Genes: FAB1 [YFR019W]

2407. PI 3,5-P2 phosphatase (1-16:0, 2-16:1), vacuolar membrane (r_3216)
   H2O [vacuolar membrane] + 1-phosphatidyl-1D-myo-inositol 3,5-bisphosphate (1-16:0, 2-16:1) [vacuolar membrane] => phosphate [vacuolar membrane] + 1-phosphatidyl-1D-myo-inositol 3-phosphate (1-16:0, 2-16:1) [vacuolar membrane]
   Genes: FIG4 [YNL325C] and VAC14 [YLR386W]

2408. 1-phosphatidyl-1D-myo-inositol 3-phosphate (1-16:0, 2-16:1) transport, vacuolar membrane-ER membrane (r_3861)
   1-phosphatidyl-1D-myo-inositol 3-phosphate (1-16:0, 2-16:1) [vacuolar membrane] <=> 1-phosphatidyl-1D-myo-inositol 3-phosphate (1-16:0, 2-16:1) [endoplasmic reticulum membrane]

2409. PI 3-P phosphatase (1-16:0, 2-16:1), ER membrane (r_3128)
   H2O [endoplasmic reticulum membrane] + 1-phosphatidyl-1D-myo-inositol 3-phosphate (1-16:0, 2-16:1) [endoplasmic reticulum membrane] => phosphate [endoplasmic reticulum membrane] + 1-phosphatidyl-1D-myo-inositol (1-16:0, 2-16:1) [endoplasmic reticulum membrane]
   Genes: SAC1 [YKL212W]

2410. 1-phosphatidyl-1D-myo-inositol (1-16:0, 2-16:1) transport, ER membrane-cell envelope (r_3869)
   1-phosphatidyl-1D-myo-inositol (1-16:0, 2-16:1) [endoplasmic reticulum membrane] <=> 1-phosphatidyl-1D-myo-inositol (1-16:0, 2-16:1) [cell envelope]

2411. phosphatidylinositol 4-kinase (1-16:0, 2-16:1), cell envelope (r_2820)
   ATP [cell envelope] + 1-phosphatidyl-1D-myo-inositol (1-16:0, 2-16:1) [cell envelope] => H+ [cell envelope] + ADP [cell envelope] + 1-phosphatidyl-1D-myo-inositol 4-phosphate (1-16:0, 2-16:1) [cell envelope]
   Genes: LSB6 [YJL100W] or STT4 [YLR305C]

2412. PI 4-P 5-kinase (1-16:0, 2-16:1), cell envelope (r_2868)
   ATP [cell envelope] + 1-phosphatidyl-1D-myo-inositol 4-phosphate (1-16:0, 2-16:1) [cell envelope] => H+ [cell envelope] + ADP [cell envelope] + 1-phosphatidyl-1D-myo-inositol 4,5-bisphosphate (1-16:0, 2-16:1) [cell envelope]
   Genes: MSS4 [YDR208W]

2413. PI 4,5-P2 phosphatase (1-16:0, 2-16:1), cell envelope (r_3192)
   1-phosphatidyl-1D-myo-inositol 4,5-bisphosphate (1-16:0, 2-16:1) [cell envelope] + H2O [cell envelope] => 1-phosphatidyl-1D-myo-inositol 4-phosphate (1-16:0, 2-16:1) [cell envelope] + phosphate [cell envelope]
   Genes: INP52 [YNL106C] or INP53 [YOR109W] or INP51 [YIL002C]

2414. PI 4-P phosphatase (1-16:0, 2-16:1), cell envelope (r_3144)
   1-phosphatidyl-1D-myo-inositol 4-phosphate (1-16:0, 2-16:1) [cell envelope] + H2O [cell envelope] => 1-phosphatidyl-1D-myo-inositol (1-16:0, 2-16:1) [cell envelope] + phosphate [cell envelope]
   Genes: INP52 [YNL106C] or INP53 [YOR109W]

2415. PI phospholipase B (1-16:0, 2-16:1), cell envelope (r_3070)
   1-phosphatidyl-1D-myo-inositol (1-16:0, 2-16:1) [cell envelope] + H2O [cell envelope] => H+ [cell envelope] + palmitoleate [cell envelope] + 1-acylglycerophosphoinositol (16:0) [cell envelope]
   Genes: PLB3 [YOL011W]

2416. LPI phospholipase B (16:0), cell envelope (r_3078)
   H2O [cell envelope] + 1-acylglycerophosphoinositol (16:0) [cell envelope] => H+ [cell envelope] + palmitate [cell envelope] + 1-(sn-glycero-3-phospho)-1D-myo-inositol [cell envelope]
   Genes: PLB3 [YOL011W]

2417. 1-(sn-glycero-3-phospho)-1D-myo-inositol transport, cell envelope-cytoplasm (r_3607)
   1-(sn-glycero-3-phospho)-1D-myo-inositol [cell envelope] <=> 1-(sn-glycero-3-phospho)-1D-myo-inositol [cytoplasm]

2418. glycero-3-phospho-1-inositol transport (r_1169)
   1-(sn-glycero-3-phospho)-1D-myo-inositol [extracellular] <=> 1-(sn-glycero-3-phospho)-1D-myo-inositol [cytoplasm]
   Genes: GIT1 [YCR098C]

2419. 1-phosphatidyl-1D-myo-inositol 4-phosphate (1-16:0, 2-16:1) transport, cell envelope-cytoplasm (r_3624)
   1-phosphatidyl-1D-myo-inositol 4-phosphate (1-16:0, 2-16:1) [cell envelope] <=> 1-phosphatidyl-1D-myo-inositol 4-phosphate (1-16:0, 2-16:1) [cytoplasm]

2420. PI 4-P phosphatase (1-16:0, 2-16:1), cytoplasm (r_3152)
   H2O [cytoplasm] + 1-phosphatidyl-1D-myo-inositol 4-phosphate (1-16:0, 2-16:1) [cytoplasm] => phosphate [cytoplasm] + 1-phosphatidyl-1D-myo-inositol (1-16:0, 2-16:1) [cytoplasm]
   Genes: INP52 [YNL106C] or INP53 [YOR109W]

2421. isa 1-phosphatidyl-1D-myo-inositol for PI (1-16:0, 2-16:1) (r_3963)
   1-phosphatidyl-1D-myo-inositol (1-16:0, 2-16:1) [cytoplasm] => 1-phosphatidyl-1D-myo-inositol [cytoplasm]

2422. 1-phosphatidyl-1D-myo-inositol 4-phosphate (1-16:0, 2-16:1) transport, cell envelope-ER membrane (r_3911)
   1-phosphatidyl-1D-myo-inositol 4-phosphate (1-16:0, 2-16:1) [cell envelope] <=> 1-phosphatidyl-1D-myo-inositol 4-phosphate (1-16:0, 2-16:1) [endoplasmic reticulum membrane]

2423. PI 4-P phosphatase (1-16:0, 2-16:1), ER membrane (r_3160)
   H2O [endoplasmic reticulum membrane] + 1-phosphatidyl-1D-myo-inositol 4-phosphate (1-16:0, 2-16:1) [endoplasmic reticulum membrane] => phosphate [endoplasmic reticulum membrane] + 1-phosphatidyl-1D-myo-inositol (1-16:0, 2-16:1) [endoplasmic reticulum membrane]
   Genes: SAC1 [YKL212W]

2424. 1-phosphatidyl-1D-myo-inositol (1-16:0, 2-16:1) transport, ER membrane-nucleus (r_3929)
   1-phosphatidyl-1D-myo-inositol (1-16:0, 2-16:1) [endoplasmic reticulum membrane] <=> 1-phosphatidyl-1D-myo-inositol (1-16:0, 2-16:1) [nucleus]

2425. phosphatidylinositol 4-kinase (1-16:0, 2-16:1), nucleus (r_2844)
   ATP [nucleus] + 1-phosphatidyl-1D-myo-inositol (1-16:0, 2-16:1) [nucleus] => ADP [nucleus] + H+ [nucleus] + 1-phosphatidyl-1D-myo-inositol 4-phosphate (1-16:0, 2-16:1) [nucleus]
   Genes: PIK1 [YNL267W]

2426. PI 4-P 5-kinase (1-16:0, 2-16:1), nucleus (r_2860)
   ATP [nucleus] + 1-phosphatidyl-1D-myo-inositol 4-phosphate (1-16:0, 2-16:1) [nucleus] => ADP [nucleus] + H+ [nucleus] + 1-phosphatidyl-1D-myo-inositol 4,5-bisphosphate (1-16:0, 2-16:1) [nucleus]
   Genes: MSS4 [YDR208W]

2427. PI 4,5-P2 phospholipase C (1-16:0, 2-16:1), nucleus (r_3090)
   H2O [nucleus] + 1-phosphatidyl-1D-myo-inositol 4,5-bisphosphate (1-16:0, 2-16:1) [nucleus] => 1D-myo-inositol 1,4,5-trisphosphate [nucleus] + H+ [nucleus] + diglyceride (1-16:0, 2-16:1) [nucleus]
   Genes: PLC1 [YPL268W]

2428. diglyceride (1-16:0, 2-16:1) transport, nucleus-cytoplasm (r_3640)
   diglyceride (1-16:0, 2-16:1) [nucleus] <=> diglyceride (1-16:0, 2-16:1) [cytoplasm]

2429. diglyceride (1-16:0, 2-16:1) transport, mitochondrial membrane-cytoplasm (r_3672)
   diglyceride (1-16:0, 2-16:1) [mitochondrial membrane] <=> diglyceride (1-16:0, 2-16:1) [cytoplasm]

2430. 1-phosphatidyl-1D-myo-inositol 4,5-bisphosphate (1-16:0, 2-16:1) transport, nucleus-cytoplasm (r_3632)
   1-phosphatidyl-1D-myo-inositol 4,5-bisphosphate (1-16:0, 2-16:1) [nucleus] <=> 1-phosphatidyl-1D-myo-inositol 4,5-bisphosphate (1-16:0, 2-16:1) [cytoplasm]

2431. PI 4,5-P2 phospholipase C (1-16:0, 2-16:1), cytoplasm (r_3082)
   H2O [cytoplasm] + 1-phosphatidyl-1D-myo-inositol 4,5-bisphosphate (1-16:0, 2-16:1) [cytoplasm] => H+ [cytoplasm] + diglyceride (1-16:0, 2-16:1) [cytoplasm] + 1D-myo-inositol 1,4,5-trisphosphate [cytoplasm]
   Genes: PLC1 [YPL268W]

2432. PI 4,5-P2 phosphatase (1-16:0, 2-16:1), cytoplasm (r_3200)
   H2O [cytoplasm] + 1-phosphatidyl-1D-myo-inositol 4,5-bisphosphate (1-16:0, 2-16:1) [cytoplasm] => phosphate [cytoplasm] + 1-phosphatidyl-1D-myo-inositol 4-phosphate (1-16:0, 2-16:1) [cytoplasm]
   Genes: INP52 [YNL106C] or INP53 [YOR109W] or INP51 [YIL002C]

2433. 1-phosphatidyl-1D-myo-inositol 4,5-bisphosphate (1-16:0, 2-16:1) transport, cell envelope-cytoplasm (r_3616)
   1-phosphatidyl-1D-myo-inositol 4,5-bisphosphate (1-16:0, 2-16:1) [cell envelope] <=> 1-phosphatidyl-1D-myo-inositol 4,5-bisphosphate (1-16:0, 2-16:1) [cytoplasm]

2434. 1-phosphatidyl-1D-myo-inositol 4,5-bisphosphate (1-16:0, 2-16:1) transport, cell envelope-ER membrane (r_3919)
   1-phosphatidyl-1D-myo-inositol 4,5-bisphosphate (1-16:0, 2-16:1) [cell envelope] <=> 1-phosphatidyl-1D-myo-inositol 4,5-bisphosphate (1-16:0, 2-16:1) [endoplasmic reticulum membrane]

2435. PI 4,5-P2 phosphatase (1-16:0, 2-16:1), ER membrane (r_3208)
   H2O [endoplasmic reticulum membrane] + 1-phosphatidyl-1D-myo-inositol 4,5-bisphosphate (1-16:0, 2-16:1) [endoplasmic reticulum membrane] => phosphate [endoplasmic reticulum membrane] + 1-phosphatidyl-1D-myo-inositol 4-phosphate (1-16:0, 2-16:1) [endoplasmic reticulum membrane]
   Genes: INP54 [YOL065C]

2436. 1-phosphatidyl-1D-myo-inositol 3-phosphate (1-16:0, 2-16:1) transport, vacuolar membrane-Golgi membrane (r_3941)
   1-phosphatidyl-1D-myo-inositol 3-phosphate (1-16:0, 2-16:1) [vacuolar membrane] <=> 1-phosphatidyl-1D-myo-inositol 3-phosphate (1-16:0, 2-16:1) [Golgi membrane]

2437. PI 3-P phosphatase (1-16:0, 2-16:1), Golgi membrane (r_3136)
   H2O [Golgi membrane] + 1-phosphatidyl-1D-myo-inositol 3-phosphate (1-16:0, 2-16:1) [Golgi membrane] => phosphate [Golgi membrane] + 1-phosphatidyl-1D-myo-inositol (1-16:0, 2-16:1) [Golgi membrane]
   Genes: SAC1 [YKL212W]

2438. 1-phosphatidyl-1D-myo-inositol 3,5-bisphosphate (1-16:0, 2-16:1) transport, vacuolar membrane-cytoplasm (r_3654)
   1-phosphatidyl-1D-myo-inositol 3,5-bisphosphate (1-16:0, 2-16:1) [vacuolar membrane] <=> 1-phosphatidyl-1D-myo-inositol 3,5-bisphosphate (1-16:0, 2-16:1) [cytoplasm]

2439. PI 3,5-P2 phosphatase (1-16:0, 2-16:1), cytoplasm (r_3184)
   H2O [cytoplasm] + 1-phosphatidyl-1D-myo-inositol 3,5-bisphosphate (1-16:0, 2-16:1) [cytoplasm] => phosphate [cytoplasm] + 1-phosphatidyl-1D-myo-inositol 3-phosphate (1-16:0, 2-16:1) [cytoplasm]
   Genes: INP52 [YNL106C] or INP53 [YOR109W]

2440. PI 3-P phosphatase (1-16:0, 2-16:1), cytoplasm (r_3120)
   H2O [cytoplasm] + 1-phosphatidyl-1D-myo-inositol 3-phosphate (1-16:0, 2-16:1) [cytoplasm] => phosphate [cytoplasm] + 1-phosphatidyl-1D-myo-inositol (1-16:0, 2-16:1) [cytoplasm]
   Genes: INP52 [YNL106C] or INP53 [YOR109W] or YMR1 [YJR110W]

2441. 1-phosphatidyl-1D-myo-inositol 3,5-bisphosphate (1-16:0, 2-16:1) transport, vacuolar membrane-cell envelope (r_3949)
   1-phosphatidyl-1D-myo-inositol 3,5-bisphosphate (1-16:0, 2-16:1) [vacuolar membrane] <=> 1-phosphatidyl-1D-myo-inositol 3,5-bisphosphate (1-16:0, 2-16:1) [cell envelope]

2442. PI 3,5-P2 phosphatase (1-16:0, 2-16:1), cell envelope (r_3176)
   H2O [cell envelope] + 1-phosphatidyl-1D-myo-inositol 3,5-bisphosphate (1-16:0, 2-16:1) [cell envelope] => 1-phosphatidyl-1D-myo-inositol 3-phosphate (1-16:0, 2-16:1) [cell envelope] + phosphate [cell envelope]
   Genes: INP52 [YNL106C] or INP53 [YOR109W]

2443. PI 3-P phosphatase (1-16:0, 2-16:1), cell envelope (r_3112)
   H2O [cell envelope] + 1-phosphatidyl-1D-myo-inositol 3-phosphate (1-16:0, 2-16:1) [cell envelope] => 1-phosphatidyl-1D-myo-inositol (1-16:0, 2-16:1) [cell envelope] + phosphate [cell envelope]
   Genes: INP52 [YNL106C] or INP53 [YOR109W]

2444. PI synthase (1-16:1, 2-16:1), ER membrane (r_2455)
   CDP-diacylglycerol (1-16:1, 2-16:1) [endoplasmic reticulum membrane] + myo-inositol [endoplasmic reticulum membrane] => H+ [endoplasmic reticulum membrane] + CMP [endoplasmic reticulum membrane] + 1-phosphatidyl-1D-myo-inositol (1-16:1, 2-16:1) [endoplasmic reticulum membrane]
   Genes: PIS1 [YPR113W]

2445. 1-phosphatidyl-1D-myo-inositol (1-16:1, 2-16:1) transport, cytoplasm-ER membrane (r_3563)
   1-phosphatidyl-1D-myo-inositol (1-16:1, 2-16:1) [cytoplasm] <=> 1-phosphatidyl-1D-myo-inositol (1-16:1, 2-16:1) [endoplasmic reticulum membrane]

2446. 1-phosphatidyl-1D-myo-inositol (1-16:1, 2-16:1) transport, ER membrane-Golgi membrane (r_3806)
   1-phosphatidyl-1D-myo-inositol (1-16:1, 2-16:1) [endoplasmic reticulum membrane] <=> 1-phosphatidyl-1D-myo-inositol (1-16:1, 2-16:1) [Golgi membrane]

2447. phosphatidylinositol 4-kinase (1-16:1, 2-16:1), Golgi membrane (r_2837)
   ATP [Golgi membrane] + 1-phosphatidyl-1D-myo-inositol (1-16:1, 2-16:1) [Golgi membrane] => H+ [Golgi membrane] + ADP [Golgi membrane] + 1-phosphatidyl-1D-myo-inositol 4-phosphate (1-16:1, 2-16:1) [Golgi membrane]
   Genes: PIK1 [YNL267W] and FRQ1 [YDR373W]

2448. PI 4-P phosphatase (1-16:1, 2-16:1), Golgi membrane (r_3169)
   H2O [Golgi membrane] + 1-phosphatidyl-1D-myo-inositol 4-phosphate (1-16:1, 2-16:1) [Golgi membrane] => phosphate [Golgi membrane] + 1-phosphatidyl-1D-myo-inositol (1-16:1, 2-16:1) [Golgi membrane]
   Genes: SAC1 [YKL212W]

2449. inositolphosphotransferase (PI (1-16:1, 2-16:1) MIPC-C (C26)) (r_3405)
   mannosylinositol phosphorylceramide C (C26) [Golgi] + 1-phosphatidyl-1D-myo-inositol (1-16:1, 2-16:1) [Golgi membrane] => inositol phosphomannosylinositol phosphoceramide C (C26) [Golgi] + diglyceride (1-16:1, 2-16:1) [Golgi membrane]
   Genes: IPT1 [YDR072C]

2450. IPC synthase (PI (1-16:1, 2-16:1) ceramide-1 (C24)) (r_3429)
   ceramide-1 (C24) [Golgi] + 1-phosphatidyl-1D-myo-inositol (1-16:1, 2-16:1) [Golgi membrane] => inositol-P-ceramide A (C24) [Golgi] + diglyceride (1-16:1, 2-16:1) [Golgi membrane]
   Genes: KEI1 [YDR367W] and AUR1 [YKL004W]

2451. IPC synthase (PI (1-16:1, 2-16:1) ceramide-1 (C26)) (r_3437)
   ceramide-1 (C26) [Golgi] + 1-phosphatidyl-1D-myo-inositol (1-16:1, 2-16:1) [Golgi membrane] => inositol-P-ceramide A (C26) [Golgi] + diglyceride (1-16:1, 2-16:1) [Golgi membrane]
   Genes: KEI1 [YDR367W] and AUR1 [YKL004W]

2452. IPC synthase (PI (1-16:1, 2-16:1) ceramide-2 (C24)) (r_3461)
   ceramide-2 (C24) [Golgi] + 1-phosphatidyl-1D-myo-inositol (1-16:1, 2-16:1) [Golgi membrane] => inositol-P-ceramide B (C24) [Golgi] + diglyceride (1-16:1, 2-16:1) [Golgi membrane]
   Genes: KEI1 [YDR367W] and AUR1 [YKL004W]

2453. IPC synthase (PI (1-16:1, 2-16:1) ceramide-2 (C26)) (r_3469)
   ceramide-2 (C26) [Golgi] + 1-phosphatidyl-1D-myo-inositol (1-16:1, 2-16:1) [Golgi membrane] => inositol-P-ceramide B (C26) [Golgi] + diglyceride (1-16:1, 2-16:1) [Golgi membrane]
   Genes: KEI1 [YDR367W] and AUR1 [YKL004W]

2454. IPC synthase (PI (1-16:1, 2-16:1) ceramide-3 (C24)) (r_3477)
   ceramide-3 (C24) [Golgi] + 1-phosphatidyl-1D-myo-inositol (1-16:1, 2-16:1) [Golgi membrane] => inositol-P-ceramide C (C24) [Golgi] + diglyceride (1-16:1, 2-16:1) [Golgi membrane]
   Genes: KEI1 [YDR367W] and AUR1 [YKL004W]

2455. IPC synthase (PI (1-16:1, 2-16:1) ceramide-3 (C26)) (r_3485)
   ceramide-3 (C26) [Golgi] + 1-phosphatidyl-1D-myo-inositol (1-16:1, 2-16:1) [Golgi membrane] => inositol-P-ceramide C (C26) [Golgi] + diglyceride (1-16:1, 2-16:1) [Golgi membrane]
   Genes: KEI1 [YDR367W] and AUR1 [YKL004W]

2456. isa IPC (r_1452)
   inositol-P-ceramide C (C26) [Golgi] => inositol-P-ceramide [Golgi]

2457. IPC transport (r_1859)
   inositol-P-ceramide C (C26) [Golgi] <=> inositol-P-ceramide C (C26) [endoplasmic reticulum]

2458. IPS phospholipase C (r_0653)
   H2O [endoplasmic reticulum] + inositol-P-ceramide C (C26) [endoplasmic reticulum] => 1D-myo-inositol 1-phosphate [endoplasmic reticulum] + ceramide-3 (C26) [endoplasmic reticulum]
   Genes: ISC1 [YER019W]

2459. isa IPC (r_1462)
   inositol-P-ceramide C (C26) [endoplasmic reticulum] => inositol-P-ceramide [endoplasmic reticulum]

2460. IPC synthase (PI (1-16:1, 2-16:1) ceramide-4 (C24)) (r_3493)
   ceramide-4 (C24) [Golgi] + 1-phosphatidyl-1D-myo-inositol (1-16:1, 2-16:1) [Golgi membrane] => inositol-P-ceramide D (C24) [Golgi] + diglyceride (1-16:1, 2-16:1) [Golgi membrane]
   Genes: KEI1 [YDR367W] and AUR1 [YKL004W]

2461. IPC synthase (PI (1-16:1, 2-16:1) ceramide-4 (C26)) (r_3501)
   ceramide-4 (C26) [Golgi] + 1-phosphatidyl-1D-myo-inositol (1-16:1, 2-16:1) [Golgi membrane] => inositol-P-ceramide D (C26) [Golgi] + diglyceride (1-16:1, 2-16:1) [Golgi membrane]
   Genes: KEI1 [YDR367W] and AUR1 [YKL004W]

2462. 1-phosphatidyl-1D-myo-inositol (1-16:1, 2-16:1) transport, ER membrane-vacuolar membrane (r_3838)
   1-phosphatidyl-1D-myo-inositol (1-16:1, 2-16:1) [endoplasmic reticulum membrane] <=> 1-phosphatidyl-1D-myo-inositol (1-16:1, 2-16:1) [vacuolar membrane]

2463. phosphatidylinositol 4-kinase (1-16:1, 2-16:1), vacuolar membrane (r_2829)
   ATP [vacuolar membrane] + 1-phosphatidyl-1D-myo-inositol (1-16:1, 2-16:1) [vacuolar membrane] => H+ [vacuolar membrane] + ADP [vacuolar membrane] + 1-phosphatidyl-1D-myo-inositol 4-phosphate (1-16:1, 2-16:1) [vacuolar membrane]
   Genes: LSB6 [YJL100W]

2464. phosphatidylinositol 3-kinase (1-16:1, 2-16:1), vacuolar membrane (r_2853)
   ATP [vacuolar membrane] + 1-phosphatidyl-1D-myo-inositol (1-16:1, 2-16:1) [vacuolar membrane] => H+ [vacuolar membrane] + ADP [vacuolar membrane] + 1-phosphatidyl-1D-myo-inositol 3-phosphate (1-16:1, 2-16:1) [vacuolar membrane]
   Genes: VPS34 [YLR240W] and VPS15 [YBR097W]

2465. PI 3-P 5-kinase (1-16:1, 2-16:1), vacuolar membrane (r_2877)
   ATP [vacuolar membrane] + 1-phosphatidyl-1D-myo-inositol 3-phosphate (1-16:1, 2-16:1) [vacuolar membrane] => H+ [vacuolar membrane] + ADP [vacuolar membrane] + 1-phosphatidyl-1D-myo-inositol 3,5-bisphosphate (1-16:1, 2-16:1) [vacuolar membrane]
   Genes: FAB1 [YFR019W]

2466. PI 3,5-P2 phosphatase (1-16:1, 2-16:1), vacuolar membrane (r_3217)
   H2O [vacuolar membrane] + 1-phosphatidyl-1D-myo-inositol 3,5-bisphosphate (1-16:1, 2-16:1) [vacuolar membrane] => phosphate [vacuolar membrane] + 1-phosphatidyl-1D-myo-inositol 3-phosphate (1-16:1, 2-16:1) [vacuolar membrane]
   Genes: FIG4 [YNL325C] and VAC14 [YLR386W]

2467. 1-phosphatidyl-1D-myo-inositol 3-phosphate (1-16:1, 2-16:1) transport, vacuolar membrane-ER membrane (r_3862)
   1-phosphatidyl-1D-myo-inositol 3-phosphate (1-16:1, 2-16:1) [vacuolar membrane] <=> 1-phosphatidyl-1D-myo-inositol 3-phosphate (1-16:1, 2-16:1) [endoplasmic reticulum membrane]

2468. PI 3-P phosphatase (1-16:1, 2-16:1), ER membrane (r_3129)
   H2O [endoplasmic reticulum membrane] + 1-phosphatidyl-1D-myo-inositol 3-phosphate (1-16:1, 2-16:1) [endoplasmic reticulum membrane] => phosphate [endoplasmic reticulum membrane] + 1-phosphatidyl-1D-myo-inositol (1-16:1, 2-16:1) [endoplasmic reticulum membrane]
   Genes: SAC1 [YKL212W]

2469. 1-phosphatidyl-1D-myo-inositol (1-16:1, 2-16:1) transport, ER membrane-cell envelope (r_3870)
   1-phosphatidyl-1D-myo-inositol (1-16:1, 2-16:1) [endoplasmic reticulum membrane] <=> 1-phosphatidyl-1D-myo-inositol (1-16:1, 2-16:1) [cell envelope]

2470. phosphatidylinositol 4-kinase (1-16:1, 2-16:1), cell envelope (r_2821)
   ATP [cell envelope] + 1-phosphatidyl-1D-myo-inositol (1-16:1, 2-16:1) [cell envelope] => H+ [cell envelope] + ADP [cell envelope] + 1-phosphatidyl-1D-myo-inositol 4-phosphate (1-16:1, 2-16:1) [cell envelope]
   Genes: LSB6 [YJL100W] or STT4 [YLR305C]

2471. PI 4-P 5-kinase (1-16:1, 2-16:1), cell envelope (r_2869)
   ATP [cell envelope] + 1-phosphatidyl-1D-myo-inositol 4-phosphate (1-16:1, 2-16:1) [cell envelope] => H+ [cell envelope] + ADP [cell envelope] + 1-phosphatidyl-1D-myo-inositol 4,5-bisphosphate (1-16:1, 2-16:1) [cell envelope]
   Genes: MSS4 [YDR208W]

2472. PI 4,5-P2 phosphatase (1-16:1, 2-16:1), cell envelope (r_3193)
   1-phosphatidyl-1D-myo-inositol 4,5-bisphosphate (1-16:1, 2-16:1) [cell envelope] + H2O [cell envelope] => 1-phosphatidyl-1D-myo-inositol 4-phosphate (1-16:1, 2-16:1) [cell envelope] + phosphate [cell envelope]
   Genes: INP52 [YNL106C] or INP53 [YOR109W] or INP51 [YIL002C]

2473. PI 4-P phosphatase (1-16:1, 2-16:1), cell envelope (r_3145)
   1-phosphatidyl-1D-myo-inositol 4-phosphate (1-16:1, 2-16:1) [cell envelope] + H2O [cell envelope] => 1-phosphatidyl-1D-myo-inositol (1-16:1, 2-16:1) [cell envelope] + phosphate [cell envelope]
   Genes: INP52 [YNL106C] or INP53 [YOR109W]

2474. PI phospholipase B (1-16:1, 2-16:1), cell envelope (r_3071)
   1-phosphatidyl-1D-myo-inositol (1-16:1, 2-16:1) [cell envelope] + H2O [cell envelope] => H+ [cell envelope] + palmitoleate [cell envelope] + 1-acylglycerophosphoinositol (16:1) [cell envelope]
   Genes: PLB3 [YOL011W]

2475. LPI phospholipase B (16:1), cell envelope (r_3079)
   H2O [cell envelope] + 1-acylglycerophosphoinositol (16:1) [cell envelope] => H+ [cell envelope] + palmitoleate [cell envelope] + 1-(sn-glycero-3-phospho)-1D-myo-inositol [cell envelope]
   Genes: PLB3 [YOL011W]

2476. 1-phosphatidyl-1D-myo-inositol 4-phosphate (1-16:1, 2-16:1) transport, cell envelope-cytoplasm (r_3625)
   1-phosphatidyl-1D-myo-inositol 4-phosphate (1-16:1, 2-16:1) [cell envelope] <=> 1-phosphatidyl-1D-myo-inositol 4-phosphate (1-16:1, 2-16:1) [cytoplasm]

2477. PI 4-P phosphatase (1-16:1, 2-16:1), cytoplasm (r_3153)
   H2O [cytoplasm] + 1-phosphatidyl-1D-myo-inositol 4-phosphate (1-16:1, 2-16:1) [cytoplasm] => phosphate [cytoplasm] + 1-phosphatidyl-1D-myo-inositol (1-16:1, 2-16:1) [cytoplasm]
   Genes: INP52 [YNL106C] or INP53 [YOR109W]

2478. isa 1-phosphatidyl-1D-myo-inositol for PI (1-16:1, 2-16:1) (r_3964)
   1-phosphatidyl-1D-myo-inositol (1-16:1, 2-16:1) [cytoplasm] => 1-phosphatidyl-1D-myo-inositol [cytoplasm]

2479. 1-phosphatidyl-1D-myo-inositol 4-phosphate (1-16:1, 2-16:1) transport, cell envelope-ER membrane (r_3912)
   1-phosphatidyl-1D-myo-inositol 4-phosphate (1-16:1, 2-16:1) [cell envelope] <=> 1-phosphatidyl-1D-myo-inositol 4-phosphate (1-16:1, 2-16:1) [endoplasmic reticulum membrane]

2480. PI 4-P phosphatase (1-16:1, 2-16:1), ER membrane (r_3161)
   H2O [endoplasmic reticulum membrane] + 1-phosphatidyl-1D-myo-inositol 4-phosphate (1-16:1, 2-16:1) [endoplasmic reticulum membrane] => phosphate [endoplasmic reticulum membrane] + 1-phosphatidyl-1D-myo-inositol (1-16:1, 2-16:1) [endoplasmic reticulum membrane]
   Genes: SAC1 [YKL212W]

2481. 1-phosphatidyl-1D-myo-inositol (1-16:1, 2-16:1) transport, ER membrane-nucleus (r_3930)
   1-phosphatidyl-1D-myo-inositol (1-16:1, 2-16:1) [endoplasmic reticulum membrane] <=> 1-phosphatidyl-1D-myo-inositol (1-16:1, 2-16:1) [nucleus]

2482. phosphatidylinositol 4-kinase (1-16:1, 2-16:1), nucleus (r_2845)
   ATP [nucleus] + 1-phosphatidyl-1D-myo-inositol (1-16:1, 2-16:1) [nucleus] => ADP [nucleus] + H+ [nucleus] + 1-phosphatidyl-1D-myo-inositol 4-phosphate (1-16:1, 2-16:1) [nucleus]
   Genes: PIK1 [YNL267W]

2483. PI 4-P 5-kinase (1-16:1, 2-16:1), nucleus (r_2861)
   ATP [nucleus] + 1-phosphatidyl-1D-myo-inositol 4-phosphate (1-16:1, 2-16:1) [nucleus] => ADP [nucleus] + H+ [nucleus] + 1-phosphatidyl-1D-myo-inositol 4,5-bisphosphate (1-16:1, 2-16:1) [nucleus]
   Genes: MSS4 [YDR208W]

2484. PI 4,5-P2 phospholipase C (1-16:1, 2-16:1), nucleus (r_3091)
   H2O [nucleus] + 1-phosphatidyl-1D-myo-inositol 4,5-bisphosphate (1-16:1, 2-16:1) [nucleus] => 1D-myo-inositol 1,4,5-trisphosphate [nucleus] + H+ [nucleus] + diglyceride (1-16:1, 2-16:1) [nucleus]
   Genes: PLC1 [YPL268W]

2485. diglyceride (1-16:1, 2-16:1) transport, nucleus-cytoplasm (r_3641)
   diglyceride (1-16:1, 2-16:1) [nucleus] <=> diglyceride (1-16:1, 2-16:1) [cytoplasm]

2486. diglyceride (1-16:1, 2-16:1) transport, cytoplasm-ER membrane (r_3555)
   diglyceride (1-16:1, 2-16:1) [cytoplasm] <=> diglyceride (1-16:1, 2-16:1) [endoplasmic reticulum membrane]

2487. diacylglycerol acyltransferase (1-16:1, 2-16:1, 3-16:1), ER membrane (r_2378)
   palmitoleoyl-CoA [endoplasmic reticulum membrane] + diglyceride (1-16:1, 2-16:1) [endoplasmic reticulum membrane] => coenzyme A [endoplasmic reticulum membrane] + triglyceride (1-16:1, 2-16:1, 3-16:1) [endoplasmic reticulum membrane]
   Genes: DGA1 [YOR245C] or ARE1 [YCR048W] or ARE2 [YNR019W]

2488. cholinephosphotransferase (1-16:1, 2-16:1), ER membrane (r_2529)
   diglyceride (1-16:1, 2-16:1) [endoplasmic reticulum membrane] + CDP-choline [endoplasmic reticulum membrane] => H+ [endoplasmic reticulum membrane] + CMP [endoplasmic reticulum membrane] + phosphatidylcholine (1-16:1, 2-16:1) [endoplasmic reticulum membrane]
   Genes: EPT1 [YHR123W] or CPT1 [YNL130C]

2489. diglyceride (1-16:1, 2-16:1) transport, mitochondrial membrane-cytoplasm (r_3673)
   diglyceride (1-16:1, 2-16:1) [mitochondrial membrane] <=> diglyceride (1-16:1, 2-16:1) [cytoplasm]

2490. 1-phosphatidyl-1D-myo-inositol 4,5-bisphosphate (1-16:1, 2-16:1) transport, nucleus-cytoplasm (r_3633)
   1-phosphatidyl-1D-myo-inositol 4,5-bisphosphate (1-16:1, 2-16:1) [nucleus] <=> 1-phosphatidyl-1D-myo-inositol 4,5-bisphosphate (1-16:1, 2-16:1) [cytoplasm]

2491. PI 4,5-P2 phospholipase C (1-16:1, 2-16:1), cytoplasm (r_3083)
   H2O [cytoplasm] + 1-phosphatidyl-1D-myo-inositol 4,5-bisphosphate (1-16:1, 2-16:1) [cytoplasm] => H+ [cytoplasm] + 1D-myo-inositol 1,4,5-trisphosphate [cytoplasm] + diglyceride (1-16:1, 2-16:1) [cytoplasm]
   Genes: PLC1 [YPL268W]

2492. PI 4,5-P2 phosphatase (1-16:1, 2-16:1), cytoplasm (r_3201)
   H2O [cytoplasm] + 1-phosphatidyl-1D-myo-inositol 4,5-bisphosphate (1-16:1, 2-16:1) [cytoplasm] => phosphate [cytoplasm] + 1-phosphatidyl-1D-myo-inositol 4-phosphate (1-16:1, 2-16:1) [cytoplasm]
   Genes: INP52 [YNL106C] or INP53 [YOR109W] or INP51 [YIL002C]

2493. 1-phosphatidyl-1D-myo-inositol 4,5-bisphosphate (1-16:1, 2-16:1) transport, cell envelope-cytoplasm (r_3617)
   1-phosphatidyl-1D-myo-inositol 4,5-bisphosphate (1-16:1, 2-16:1) [cell envelope] <=> 1-phosphatidyl-1D-myo-inositol 4,5-bisphosphate (1-16:1, 2-16:1) [cytoplasm]

2494. 1-phosphatidyl-1D-myo-inositol 4,5-bisphosphate (1-16:1, 2-16:1) transport, cell envelope-ER membrane (r_3920)
   1-phosphatidyl-1D-myo-inositol 4,5-bisphosphate (1-16:1, 2-16:1) [cell envelope] <=> 1-phosphatidyl-1D-myo-inositol 4,5-bisphosphate (1-16:1, 2-16:1) [endoplasmic reticulum membrane]

2495. PI 4,5-P2 phosphatase (1-16:1, 2-16:1), ER membrane (r_3209)
   H2O [endoplasmic reticulum membrane] + 1-phosphatidyl-1D-myo-inositol 4,5-bisphosphate (1-16:1, 2-16:1) [endoplasmic reticulum membrane] => phosphate [endoplasmic reticulum membrane] + 1-phosphatidyl-1D-myo-inositol 4-phosphate (1-16:1, 2-16:1) [endoplasmic reticulum membrane]
   Genes: INP54 [YOL065C]

2496. 1-phosphatidyl-1D-myo-inositol 3-phosphate (1-16:1, 2-16:1) transport, vacuolar membrane-Golgi membrane (r_3942)
   1-phosphatidyl-1D-myo-inositol 3-phosphate (1-16:1, 2-16:1) [vacuolar membrane] <=> 1-phosphatidyl-1D-myo-inositol 3-phosphate (1-16:1, 2-16:1) [Golgi membrane]

2497. PI 3-P phosphatase (1-16:1, 2-16:1), Golgi membrane (r_3137)
   H2O [Golgi membrane] + 1-phosphatidyl-1D-myo-inositol 3-phosphate (1-16:1, 2-16:1) [Golgi membrane] => phosphate [Golgi membrane] + 1-phosphatidyl-1D-myo-inositol (1-16:1, 2-16:1) [Golgi membrane]
   Genes: SAC1 [YKL212W]

2498. 1-phosphatidyl-1D-myo-inositol 3,5-bisphosphate (1-16:1, 2-16:1) transport, vacuolar membrane-cytoplasm (r_3655)
   1-phosphatidyl-1D-myo-inositol 3,5-bisphosphate (1-16:1, 2-16:1) [vacuolar membrane] <=> 1-phosphatidyl-1D-myo-inositol 3,5-bisphosphate (1-16:1, 2-16:1) [cytoplasm]

2499. PI 3,5-P2 phosphatase (1-16:1, 2-16:1), cytoplasm (r_3185)
   H2O [cytoplasm] + 1-phosphatidyl-1D-myo-inositol 3,5-bisphosphate (1-16:1, 2-16:1) [cytoplasm] => phosphate [cytoplasm] + 1-phosphatidyl-1D-myo-inositol 3-phosphate (1-16:1, 2-16:1) [cytoplasm]
   Genes: INP52 [YNL106C] or INP53 [YOR109W]

2500. PI 3-P phosphatase (1-16:1, 2-16:1), cytoplasm (r_3121)
   H2O [cytoplasm] + 1-phosphatidyl-1D-myo-inositol 3-phosphate (1-16:1, 2-16:1) [cytoplasm] => phosphate [cytoplasm] + 1-phosphatidyl-1D-myo-inositol (1-16:1, 2-16:1) [cytoplasm]
   Genes: INP52 [YNL106C] or INP53 [YOR109W] or YMR1 [YJR110W]

2501. 1-phosphatidyl-1D-myo-inositol 3,5-bisphosphate (1-16:1, 2-16:1) transport, vacuolar membrane-cell envelope (r_3950)
   1-phosphatidyl-1D-myo-inositol 3,5-bisphosphate (1-16:1, 2-16:1) [vacuolar membrane] <=> 1-phosphatidyl-1D-myo-inositol 3,5-bisphosphate (1-16:1, 2-16:1) [cell envelope]

2502. PI 3,5-P2 phosphatase (1-16:1, 2-16:1), cell envelope (r_3177)
   H2O [cell envelope] + 1-phosphatidyl-1D-myo-inositol 3,5-bisphosphate (1-16:1, 2-16:1) [cell envelope] => phosphate [cell envelope] + 1-phosphatidyl-1D-myo-inositol 3-phosphate (1-16:1, 2-16:1) [cell envelope]
   Genes: INP52 [YNL106C] or INP53 [YOR109W]

2503. PI 3-P phosphatase (1-16:1, 2-16:1), cell envelope (r_3113)
   H2O [cell envelope] + 1-phosphatidyl-1D-myo-inositol 3-phosphate (1-16:1, 2-16:1) [cell envelope] => 1-phosphatidyl-1D-myo-inositol (1-16:1, 2-16:1) [cell envelope] + phosphate [cell envelope]
   Genes: INP52 [YNL106C] or INP53 [YOR109W]

2504. PI synthase (1-18:0, 2-16:1), ER membrane (r_2456)
   CDP-diacylglycerol (1-18:0, 2-16:1) [endoplasmic reticulum membrane] + myo-inositol [endoplasmic reticulum membrane] => H+ [endoplasmic reticulum membrane] + CMP [endoplasmic reticulum membrane] + 1-phosphatidyl-1D-myo-inositol (1-18:0, 2-16:1) [endoplasmic reticulum membrane]
   Genes: PIS1 [YPR113W]

2505. 1-phosphatidyl-1D-myo-inositol (1-18:0, 2-16:1) transport, cytoplasm-ER membrane (r_3564)
   1-phosphatidyl-1D-myo-inositol (1-18:0, 2-16:1) [cytoplasm] <=> 1-phosphatidyl-1D-myo-inositol (1-18:0, 2-16:1) [endoplasmic reticulum membrane]

2506. 1-phosphatidyl-1D-myo-inositol (1-18:0, 2-16:1) transport, ER membrane-Golgi membrane (r_3807)
   1-phosphatidyl-1D-myo-inositol (1-18:0, 2-16:1) [endoplasmic reticulum membrane] <=> 1-phosphatidyl-1D-myo-inositol (1-18:0, 2-16:1) [Golgi membrane]

2507. phosphatidylinositol 4-kinase (1-18:0, 2-16:1), Golgi membrane (r_2838)
   ATP [Golgi membrane] + 1-phosphatidyl-1D-myo-inositol (1-18:0, 2-16:1) [Golgi membrane] => H+ [Golgi membrane] + ADP [Golgi membrane] + 1-phosphatidyl-1D-myo-inositol 4-phosphate (1-18:0, 2-16:1) [Golgi membrane]
   Genes: PIK1 [YNL267W] and FRQ1 [YDR373W]

2508. PI 4-P phosphatase (1-18:0, 2-16:1), Golgi membrane (r_3170)
   H2O [Golgi membrane] + 1-phosphatidyl-1D-myo-inositol 4-phosphate (1-18:0, 2-16:1) [Golgi membrane] => phosphate [Golgi membrane] + 1-phosphatidyl-1D-myo-inositol (1-18:0, 2-16:1) [Golgi membrane]
   Genes: SAC1 [YKL212W]

2509. inositolphosphotransferase (PI (1-18:0, 2-16:1) MIPC-C (C26)) (r_3406)
   mannosylinositol phosphorylceramide C (C26) [Golgi] + 1-phosphatidyl-1D-myo-inositol (1-18:0, 2-16:1) [Golgi membrane] => inositol phosphomannosylinositol phosphoceramide C (C26) [Golgi] + diglyceride (1-18:0, 2-16:1) [Golgi membrane]
   Genes: IPT1 [YDR072C]

2510. IPC synthase (PI (1-18:0, 2-16:1) ceramide-1 (C24)) (r_3430)
   ceramide-1 (C24) [Golgi] + 1-phosphatidyl-1D-myo-inositol (1-18:0, 2-16:1) [Golgi membrane] => inositol-P-ceramide A (C24) [Golgi] + diglyceride (1-18:0, 2-16:1) [Golgi membrane]
   Genes: KEI1 [YDR367W] and AUR1 [YKL004W]

2511. IPC synthase (PI (1-18:0, 2-16:1) ceramide-1 (C26)) (r_3438)
   ceramide-1 (C26) [Golgi] + 1-phosphatidyl-1D-myo-inositol (1-18:0, 2-16:1) [Golgi membrane] => inositol-P-ceramide A (C26) [Golgi] + diglyceride (1-18:0, 2-16:1) [Golgi membrane]
   Genes: KEI1 [YDR367W] and AUR1 [YKL004W]

2512. IPC synthase (PI (1-18:0, 2-16:1) ceramide-2 (C24)) (r_3462)
   ceramide-2 (C24) [Golgi] + 1-phosphatidyl-1D-myo-inositol (1-18:0, 2-16:1) [Golgi membrane] => inositol-P-ceramide B (C24) [Golgi] + diglyceride (1-18:0, 2-16:1) [Golgi membrane]
   Genes: KEI1 [YDR367W] and AUR1 [YKL004W]

2513. IPC synthase (PI (1-18:0, 2-16:1) ceramide-2 (C26)) (r_3470)
   ceramide-2 (C26) [Golgi] + 1-phosphatidyl-1D-myo-inositol (1-18:0, 2-16:1) [Golgi membrane] => inositol-P-ceramide B (C26) [Golgi] + diglyceride (1-18:0, 2-16:1) [Golgi membrane]
   Genes: KEI1 [YDR367W] and AUR1 [YKL004W]

2514. IPC synthase (PI (1-18:0, 2-16:1) ceramide-3 (C24)) (r_3478)
   ceramide-3 (C24) [Golgi] + 1-phosphatidyl-1D-myo-inositol (1-18:0, 2-16:1) [Golgi membrane] => inositol-P-ceramide C (C24) [Golgi] + diglyceride (1-18:0, 2-16:1) [Golgi membrane]
   Genes: KEI1 [YDR367W] and AUR1 [YKL004W]

2515. IPC synthase (PI (1-18:0, 2-16:1) ceramide-3 (C26)) (r_3486)
   ceramide-3 (C26) [Golgi] + 1-phosphatidyl-1D-myo-inositol (1-18:0, 2-16:1) [Golgi membrane] => inositol-P-ceramide C (C26) [Golgi] + diglyceride (1-18:0, 2-16:1) [Golgi membrane]
   Genes: KEI1 [YDR367W] and AUR1 [YKL004W]

2516. IPC synthase (PI (1-18:0, 2-16:1) ceramide-4 (C24)) (r_3494)
   ceramide-4 (C24) [Golgi] + 1-phosphatidyl-1D-myo-inositol (1-18:0, 2-16:1) [Golgi membrane] => inositol-P-ceramide D (C24) [Golgi] + diglyceride (1-18:0, 2-16:1) [Golgi membrane]
   Genes: KEI1 [YDR367W] and AUR1 [YKL004W]

2517. IPC synthase (PI (1-18:0, 2-16:1) ceramide-4 (C26)) (r_3502)
   ceramide-4 (C26) [Golgi] + 1-phosphatidyl-1D-myo-inositol (1-18:0, 2-16:1) [Golgi membrane] => inositol-P-ceramide D (C26) [Golgi] + diglyceride (1-18:0, 2-16:1) [Golgi membrane]
   Genes: KEI1 [YDR367W] and AUR1 [YKL004W]

2518. 1-phosphatidyl-1D-myo-inositol (1-18:0, 2-16:1) transport, ER membrane-vacuolar membrane (r_3839)
   1-phosphatidyl-1D-myo-inositol (1-18:0, 2-16:1) [endoplasmic reticulum membrane] <=> 1-phosphatidyl-1D-myo-inositol (1-18:0, 2-16:1) [vacuolar membrane]

2519. phosphatidylinositol 4-kinase (1-18:0, 2-16:1), vacuolar membrane (r_2830)
   ATP [vacuolar membrane] + 1-phosphatidyl-1D-myo-inositol (1-18:0, 2-16:1) [vacuolar membrane] => H+ [vacuolar membrane] + ADP [vacuolar membrane] + 1-phosphatidyl-1D-myo-inositol 4-phosphate (1-18:0, 2-16:1) [vacuolar membrane]
   Genes: LSB6 [YJL100W]

2520. phosphatidylinositol 3-kinase (1-18:0, 2-16:1), vacuolar membrane (r_2854)
   ATP [vacuolar membrane] + 1-phosphatidyl-1D-myo-inositol (1-18:0, 2-16:1) [vacuolar membrane] => H+ [vacuolar membrane] + ADP [vacuolar membrane] + 1-phosphatidyl-1D-myo-inositol 3-phosphate (1-18:0, 2-16:1) [vacuolar membrane]
   Genes: VPS34 [YLR240W] and VPS15 [YBR097W]

2521. PI 3-P 5-kinase (1-18:0, 2-16:1), vacuolar membrane (r_2878)
   ATP [vacuolar membrane] + 1-phosphatidyl-1D-myo-inositol 3-phosphate (1-18:0, 2-16:1) [vacuolar membrane] => H+ [vacuolar membrane] + ADP [vacuolar membrane] + 1-phosphatidyl-1D-myo-inositol 3,5-bisphosphate (1-18:0, 2-16:1) [vacuolar membrane]
   Genes: FAB1 [YFR019W]

2522. PI 3,5-P2 phosphatase (1-18:0, 2-16:1), vacuolar membrane (r_3218)
   H2O [vacuolar membrane] + 1-phosphatidyl-1D-myo-inositol 3,5-bisphosphate (1-18:0, 2-16:1) [vacuolar membrane] => phosphate [vacuolar membrane] + 1-phosphatidyl-1D-myo-inositol 3-phosphate (1-18:0, 2-16:1) [vacuolar membrane]
   Genes: FIG4 [YNL325C] and VAC14 [YLR386W]

2523. 1-phosphatidyl-1D-myo-inositol 3-phosphate (1-18:0, 2-16:1) transport, vacuolar membrane-ER membrane (r_3863)
   1-phosphatidyl-1D-myo-inositol 3-phosphate (1-18:0, 2-16:1) [vacuolar membrane] <=> 1-phosphatidyl-1D-myo-inositol 3-phosphate (1-18:0, 2-16:1) [endoplasmic reticulum membrane]

2524. PI 3-P phosphatase (1-18:0, 2-16:1), ER membrane (r_3130)
   H2O [endoplasmic reticulum membrane] + 1-phosphatidyl-1D-myo-inositol 3-phosphate (1-18:0, 2-16:1) [endoplasmic reticulum membrane] => phosphate [endoplasmic reticulum membrane] + 1-phosphatidyl-1D-myo-inositol (1-18:0, 2-16:1) [endoplasmic reticulum membrane]
   Genes: SAC1 [YKL212W]

2525. 1-phosphatidyl-1D-myo-inositol (1-18:0, 2-16:1) transport, ER membrane-cell envelope (r_3871)
   1-phosphatidyl-1D-myo-inositol (1-18:0, 2-16:1) [endoplasmic reticulum membrane] <=> 1-phosphatidyl-1D-myo-inositol (1-18:0, 2-16:1) [cell envelope]